A KEGG organism pathway
Organism: Puma concolor (puma) (Eukaryotes > Animals > Mammals > Carnivora)
Derived from the reference map by orthology, which does not show that the pathway is active here.

[Reactions]
- Sulfate => Adenylyl sulfate. ATP + Sulfate <=> Diphosphate + Adenylyl sulfate (R00529, EC 2.7.7.4). Catalysed by 3'-phosphoadenosine 5'-phosphosulfate synthase: PAPSS2 (112851498), PAPSS1 (112858078).
- Adenylyl sulfate => 3'-Phosphoadenylyl sulfate. ATP + Adenylyl sulfate <=> ADP + 3'-Phosphoadenylyl sulfate (R00509, EC 2.7.1.25). Catalysed by 3'-phosphoadenosine 5'-phosphosulfate synthase: PAPSS2, PAPSS1.

This pathway is Sulfur cycle - Puma concolor (puma).
KEGG pathway pcoo01320
Class: Pathway map
